Pathway: Microbial metabolism in diverse environments - Brevibacillus humidisoli (part 1 of 2)
KEGG pathway bhui01120
Organism: Brevibacillus humidisoli (Prokaryotes > Bacteria > Bacilli > Brevibacillus)
The steps and any description are KEGG's general ones. This genome's genes are matched to them by orthology.
Class: Pathway map

Ectoine biosynthesis, aspartate => ectoine (module M00033, complete in this genome):
1. L-Aspartate <=> 4-Phospho-L-aspartate. ATP + L-Aspartate <=> ADP + 4-Phospho-L-aspartate (R00480, EC 2.7.2.4). Catalysed by aspartate kinase: LOK74_01090, dapG (LOK74_06715), LOK74_13670, LOK74_22485.
2. 4-Phospho-L-aspartate <=> L-Aspartate 4-semialdehyde. L-Aspartate 4-semialdehyde + Orthophosphate + NADP+ <=> 4-Phospho-L-aspartate + NADPH + H+ (R02291, EC 1.2.1.11). Catalysed by aspartate-semialdehyde dehydrogenase: LOK74_06710.
3. L-Aspartate 4-semialdehyde <=> L-2,4-Diaminobutanoate. L-Glutamate + L-Aspartate 4-semialdehyde <=> 2-Oxoglutarate + L-2,4-Diaminobutanoate (R06977, EC 2.6.1.76). Catalysed by diaminobutyrate-2-oxoglutarate transaminase: ectB (LOK74_01075), LOK74_15445.
4. L-2,4-Diaminobutanoate <=> N(gamma)-Acetyldiaminobutyrate. L-2,4-Diaminobutanoate + Acetyl-CoA <=> N(gamma)-Acetyldiaminobutyrate + CoA (R06978, EC 2.3.1.178). Catalysed by L-2,4-diaminobutyric acid acetyltransferase: ectA (LOK74_01070).
5. N(gamma)-Acetyldiaminobutyrate <=> Ectoine. N(gamma)-Acetyldiaminobutyrate <=> H2O + Ectoine (R06979, EC 4.2.1.108). Catalysed by L-ectoine synthase: LOK74_01080.

Pentose phosphate pathway, non-oxidative phase, fructose-6P => ribose-5P (module M00007, complete in this genome):
1. D-Fructose 6-phosphate + D-Glyceraldehyde 3-phosphate <=> D-Erythrose 4-phosphate + D-Xylulose 5-phosphate (R01067, EC 2.2.1.1). Catalysed by transketolase: tkt (LOK74_14970), LOK74_17935, LOK74_17940.
2. D-Erythrose 4-phosphate + D-Fructose 6-phosphate <=> Sedoheptulose 7-phosphate + D-Glyceraldehyde 3-phosphate. Sedoheptulose 7-phosphate + D-Glyceraldehyde 3-phosphate <=> D-Erythrose 4-phosphate + D-Fructose 6-phosphate (R08575, EC 2.2.1.2). Catalysed by transaldolase: fsa (LOK74_19520).
3. Sedoheptulose 7-phosphate + D-Glyceraldehyde 3-phosphate <=> D-Ribose 5-phosphate + D-Xylulose 5-phosphate (R01641, EC 2.2.1.1). Catalysed by transketolase: tkt, LOK74_17935, LOK74_17940.
4. D-Xylulose 5-phosphate <=> D-Ribulose 5-phosphate. D-Ribulose 5-phosphate <=> D-Xylulose 5-phosphate (R01529, EC 5.1.3.1). Catalysed by ribulose-phosphate 3-epimerase: rpe (LOK74_05690).
5. D-Ribulose 5-phosphate <=> D-Ribose 5-phosphate. D-Ribose 5-phosphate <=> D-Ribulose 5-phosphate (R01056, EC 5.3.1.6). Catalysed by ribose 5-phosphate isomerase B: rpiB (LOK74_19440).

Assimilatory nitrate reduction, nitrate => ammonia (module M00531, complete in this genome):
1. Nitrate <=> Nitrite. Nitrite + Acceptor + H2O <=> Nitrate + Reduced acceptor (R00798, EC 1.7.99.-). Catalysed by assimilatory nitrate reductase catalytic subunit: LOK74_16360.
2. Nitrite <=> Ammonia. Ammonia + 2 H2O + 6 Oxidized ferredoxin <=> Nitrite + 6 Reduced ferredoxin + 6 H+ (R00790, EC 1.7.7.1). Catalysed by ferredoxin-nitrite reductase: LOK74_14140. Alternatively: Ammonia + 3 NAD+ + 2 H2O <=> Nitrite + 3 NADH + 3 H+ (R00787, EC 1.7.1.4). Catalysed by nitrite reductase [NAD(P)H] small subunit: nirD (LOK74_16350). Alternatively: Ammonia + 3 NADP+ + 2 H2O <=> Nitrite + 3 NADPH + 3 H+ (R00789, EC 1.7.1.4). Catalysed by nitrite reductase [NAD(P)H] small subunit: nirD.

Reductive pentose phosphate cycle (Calvin cycle) (module M00165, partly present):
1. CO2 + D-Ribulose 1,5-bisphosphate <=> 3-Phospho-D-glycerate. Reaction R00024. No gene is listed for this step.
2. 3-Phospho-D-glycerate <=> 3-Phospho-D-glyceroyl phosphate. ATP + 3-Phospho-D-glycerate <=> ADP + 3-Phospho-D-glyceroyl phosphate (R01512, EC 2.7.2.3). Catalysed by phosphoglycerate kinase: LOK74_18145.
3. 3-Phospho-D-glyceroyl phosphate <=> D-Glyceraldehyde 3-phosphate. D-Glyceraldehyde 3-phosphate + Orthophosphate + NAD+ <=> 3-Phospho-D-glyceroyl phosphate + NADH + H+ (R01061, EC 1.2.1.12, 1.2.1.59). Catalysed by glyceraldehyde 3-phosphate dehydrogenase (phosphorylating): gap (LOK74_18150); glyceraldehyde-3-phosphate dehydrogenase (NAD(P)+) (phosphorylating): LOK74_03160. Alternatively: D-Glyceraldehyde 3-phosphate + Orthophosphate + NADP+ <=> 3-Phospho-D-glyceroyl phosphate + NADPH + H+ (R01063, EC 1.2.1.59). Catalysed by glyceraldehyde-3-phosphate dehydrogenase (NAD(P)+) (phosphorylating): LOK74_03160.
4. D-Glyceraldehyde 3-phosphate <=> Glycerone phosphate (R01015, EC 5.3.1.1). Catalysed by triosephosphate isomerase (TIM): tpiA (LOK74_18140).
5. D-Glyceraldehyde 3-phosphate + Glycerone phosphate <=> D-Fructose 1,6-bisphosphate. D-Fructose 1,6-bisphosphate <=> Glycerone phosphate + D-Glyceraldehyde 3-phosphate (R01068, EC 4.1.2.13). Catalysed by fructose-bisphosphate aldolase, class II: LOK74_09355, fba (LOK74_19525).
6. D-Fructose 1,6-bisphosphate <=> D-Fructose 6-phosphate. D-Fructose 1,6-bisphosphate + H2O <=> D-Fructose 6-phosphate + Orthophosphate (R00762, EC 3.1.3.11). Catalysed by fructose-1,6-bisphosphatase II: glpX (LOK74_16690), glpX (LOK74_19510).
7. D-Fructose 6-phosphate + D-Glyceraldehyde 3-phosphate <=> D-Erythrose 4-phosphate + D-Xylulose 5-phosphate. Reaction R01067 (tkt, LOK74_17935, LOK74_17940), as in step 1 of module M00007.
8. D-Erythrose 4-phosphate + Glycerone phosphate <=> Sedoheptulose 1,7-bisphosphate. Sedoheptulose 1,7-bisphosphate <=> Glycerone phosphate + D-Erythrose 4-phosphate (R01829, EC 4.1.2.13). Catalysed by fructose-bisphosphate aldolase, class II: LOK74_09355, fba.
9. From the product of step 7: D-Erythrose 4-phosphate + D-Fructose 6-phosphate <=> Sedoheptulose 7-phosphate + D-Glyceraldehyde 3-phosphate. Reaction R08575 (fsa), as in step 2 of module M00007.
10. From the product of step 8: Sedoheptulose 1,7-bisphosphate <=> Sedoheptulose 7-phosphate. Reaction R01845. No gene is listed for this step.
11. Sedoheptulose 7-phosphate + D-Glyceraldehyde 3-phosphate <=> D-Ribose 5-phosphate + D-Xylulose 5-phosphate. Reaction R01641 (tkt, LOK74_17935, LOK74_17940), as in step 3 of module M00007.
12. D-Ribose 5-phosphate <=> D-Ribulose 5-phosphate. Reaction R01056 (rpiB), as in step 5 of module M00007.
13. From the product of step 11: D-Xylulose 5-phosphate <=> D-Ribulose 5-phosphate. Reaction R01529 (rpe), as in step 4 of module M00007.
14. D-Ribulose 5-phosphate <=> D-Ribulose 1,5-bisphosphate. Reaction R01523. No gene is listed for this step.

Reductive citrate cycle (Arnon-Buchanan cycle) (module M00173, partly present):
1. Acetyl-CoA <=> Pyruvate. 2 Reduced ferredoxin + Acetyl-CoA + CO2 + 2 H+ <=> 2 Oxidized ferredoxin + Pyruvate + CoA (R01196, EC 1.2.7.1, 1.2.7.11). Catalysed by pyruvate ferredoxin oxidoreductase alpha subunit: LOK74_16295; pyruvate ferredoxin oxidoreductase gamma subunit: LOK74_16300; 2-oxoglutarate/2-oxoacid ferredoxin oxidoreductase subunit alpha: LOK74_06885; 2-oxoglutarate/2-oxoacid ferredoxin oxidoreductase subunit beta: LOK74_06890.
2. Pyruvate <=> Phosphoenolpyruvate. Reaction R00199 or R00206. No gene is listed for this step.
3. Phosphoenolpyruvate <=> Oxaloacetate. Reaction R00345. No gene is listed for this step.
  Alternative to steps 2-3: Pyruvate <=> Oxaloacetate. ATP + Pyruvate + HCO3- <=> ADP + Orthophosphate + Oxaloacetate (R00344, EC 6.4.1.1). Catalysed by pyruvate carboxylase: pyc (LOK74_03685).
4. Oxaloacetate <=> (S)-Malate. (S)-Malate + NAD+ <=> Oxaloacetate + NADH + H+ (R00342, EC 1.1.1.37). Catalysed by malate dehydrogenase: mdh (LOK74_03050).
5. (S)-Malate <=> Fumarate. (S)-Malate <=> Fumarate + H2O (R01082, EC 4.2.1.2). Catalysed by fumarate hydratase, class I: LOK74_11515.
6. Fumarate <=> Succinate. Quinone + Succinate <=> Hydroquinone + Fumarate (R02164, EC 1.3.5.1). Catalysed by succinate dehydrogenase flavoprotein subunit: sdhA (LOK74_13650); succinate dehydrogenase iron-sulfur subunit: sdhB (LOK74_13645); succinate dehydrogenase cytochrome b subunit: LOK74_13655.
7. Succinate <=> Succinyl-CoA. ATP + Succinate + CoA <=> ADP + Orthophosphate + Succinyl-CoA (R00405, EC 6.2.1.5). Catalysed by succinyl-CoA synthetase alpha subunit: sucD (LOK74_06340); succinyl-CoA synthetase beta subunit: sucC (LOK74_06335).
8. Succinyl-CoA <=> 2-Oxoglutarate. 2 Reduced ferredoxin + Succinyl-CoA + CO2 + 2 H+ <=> 2 Oxidized ferredoxin + 2-Oxoglutarate + CoA (R01197, EC 1.2.7.11, 1.2.7.3). Catalysed by 2-oxoglutarate/2-oxoacid ferredoxin oxidoreductase subunit alpha: LOK74_06885; 2-oxoglutarate/2-oxoacid ferredoxin oxidoreductase subunit beta: LOK74_06890.
9. 2-Oxoglutarate <=> Isocitrate. Isocitrate + NADP+ <=> 2-Oxoglutarate + CO2 + NADPH + H+ (R00267, EC 1.1.1.42). Catalysed by isocitrate dehydrogenase: icd (LOK74_03045).
10. Isocitrate <=> cis-Aconitate. Isocitrate <=> cis-Aconitate + H2O (R01900, EC 4.2.1.3). Catalysed by aconitate hydratase: acnA (LOK74_14840).
11. cis-Aconitate <=> Citrate. Citrate <=> cis-Aconitate + H2O (R01325, EC 4.2.1.3). Catalysed by aconitate hydratase: acnA.
12. Citrate <=> (3S)-Citryl-CoA. Reaction R01322. No gene is listed for this step.
13. (3S)-Citryl-CoA <=> Oxaloacetate + Acetyl-CoA. Reaction R00354. No gene is listed for this step.

Catechol meta-cleavage, catechol => acetyl-CoA / 4-methylcatechol => propanoyl-CoA (module M00569, partly present):
1. Catechol <=> 2-Hydroxymuconate semialdehyde. Reaction R00816. No gene is listed for this step.
2. 2-Hydroxymuconate semialdehyde <=> 2-Hydroxymuconate. 2-Hydroxymuconate semialdehyde + NAD+ + H2O <=> 2-Hydroxymuconate + NADH + H+ (R02762, EC 1.2.1.85). Catalysed by aminomuconate-semialdehyde/2-hydroxymuconate-6-semialdehyde dehydrogenase: LOK74_00595.
3. 2-Hydroxymuconate <=> gamma-Oxalocrotonate. Reaction R03966. No gene is listed for this step.
4. gamma-Oxalocrotonate <=> 2-Hydroxy-2,4-pentadienoate. gamma-Oxalocrotonate <=> 2-Hydroxy-2,4-pentadienoate + CO2 (R02602, EC 4.1.1.77). Catalysed by 2-oxo-3-hexenedioate decarboxylase: LOK74_00615.
5. 2-Hydroxy-2,4-pentadienoate <=> 4-Hydroxy-2-oxopentanoate. 2-Hydroxy-2,4-pentadienoate + H2O <=> 4-Hydroxy-2-oxopentanoate (R02601, EC 4.2.1.80). Catalysed by 2-oxopent-4-enoate/cis-2-oxohex-4-enoate hydratase: LOK74_00600.
6. 4-Hydroxy-2-oxopentanoate <=> Pyruvate + Acetaldehyde. Acetaldehyde + Pyruvate <=> 4-Hydroxy-2-oxopentanoate (R00750, EC 4.1.3.39). Catalysed by 4-hydroxy 2-oxovalerate aldolase: dmpG (LOK74_00610).
7. Acetaldehyde <=> Acetyl-CoA. Acetaldehyde + CoA + NAD+ <=> Acetyl-CoA + NADH + H+ (R00228, EC 1.2.1.10). Catalysed by acetaldehyde dehydrogenase: LOK74_00605.
8. New starting compound: 4-Methylcatechol <=> 2-Hydroxy-5-methyl-cis,cis-muconic semialdehyde. Reaction R05295. No gene is listed for this step.
9. 2-Hydroxy-5-methyl-cis,cis-muconic semialdehyde <=> 2-Hydroxy-5-methyl-cis,cis-muconate. 2-Hydroxy-5-methyl-cis,cis-muconic semialdehyde + NAD+ + H2O <=> 2-Hydroxy-5-methyl-cis,cis-muconate + NADH + H+ (R05353, EC 1.2.1.85). Catalysed by aminomuconate-semialdehyde/2-hydroxymuconate-6-semialdehyde dehydrogenase: LOK74_00595.
10. 2-Hydroxy-5-methyl-cis,cis-muconate <=> 2-Oxo-5-methyl-cis-muconate. Reaction R05389. No gene is listed for this step.
11. 2-Oxo-5-methyl-cis-muconate <=> 2-Hydroxy-cis-hex-2,4-dienoate. 2-Oxo-5-methyl-cis-muconate <=> 2-Hydroxy-cis-hex-2,4-dienoate + CO2 (R05374, EC 4.1.1.77). Catalysed by 2-oxo-3-hexenedioate decarboxylase: LOK74_00615.
12. 2-Hydroxy-cis-hex-2,4-dienoate <=> 4-Hydroxy-2-oxohexanoic acid. 2-Hydroxy-cis-hex-2,4-dienoate + H2O <=> 4-Hydroxy-2-oxohexanoic acid (R05864, EC 4.2.1.132). Catalysed by 2-oxopent-4-enoate/cis-2-oxohex-4-enoate hydratase: LOK74_00600.
13. 4-Hydroxy-2-oxohexanoic acid <=> Pyruvate + Propanal. Reaction R05298. No gene is listed for this step.
14. Propanal <=> Propanoyl-CoA. Reaction R09097. No gene is listed for this step.

Pentose phosphate pathway (Pentose phosphate cycle) (module M00004, partly present):
1. beta-D-Glucose 6-phosphate <=> D-Glucono-1,5-lactone 6-phosphate. Reaction R02736 or R10907. No gene is listed for this step.
2. D-Glucono-1,5-lactone 6-phosphate <=> 6-Phospho-D-gluconate. Reaction R02035. No gene is listed for this step.
3. 6-Phospho-D-gluconate <=> D-Ribulose 5-phosphate. Reaction R01528 or R10221. No gene is listed for this step.
4. D-Ribulose 5-phosphate <=> D-Xylulose 5-phosphate. Reaction R01529 (rpe), as in step 4 of module M00007.
5. From the product of step 3: D-Ribulose 5-phosphate <=> D-Ribose 5-phosphate. Reaction R01056 (rpiB), as in step 5 of module M00007.
6. D-Ribose 5-phosphate + D-Xylulose 5-phosphate <=> Sedoheptulose 7-phosphate + D-Glyceraldehyde 3-phosphate. Reaction R01641 (tkt, LOK74_17935, LOK74_17940), as in step 3 of module M00007.
7. Sedoheptulose 7-phosphate + D-Glyceraldehyde 3-phosphate <=> D-Erythrose 4-phosphate + D-Fructose 6-phosphate. Reaction R08575 (fsa), as in step 2 of module M00007.
8. D-Erythrose 4-phosphate + D-Xylulose 5-phosphate <=> D-Fructose 6-phosphate + D-Glyceraldehyde 3-phosphate. Reaction R01067 (tkt, LOK74_17935, LOK74_17940), as in step 1 of module M00007.
9. D-Fructose 6-phosphate <=> alpha-D-Glucose 6-phosphate. alpha-D-Glucose 6-phosphate <=> D-Fructose 6-phosphate (R13199, EC 5.3.1.9). Catalysed by glucose-6-phosphate isomerase: LOK74_01130.
10. alpha-D-Glucose 6-phosphate <=> beta-D-Glucose 6-phosphate (R02739, EC 5.3.1.9). Catalysed by glucose-6-phosphate isomerase: LOK74_01130.

Semi-phosphorylative Entner-Doudoroff pathway, gluconate => glycerate-3P (module M00308, partly present):
1. D-Gluconic acid <=> 2-Dehydro-3-deoxy-D-gluconate. Reaction R01538. No gene is listed for this step.
2. 2-Dehydro-3-deoxy-D-gluconate <=> 2-Dehydro-3-deoxy-6-phospho-D-gluconate. ATP + 2-Dehydro-3-deoxy-D-gluconate <=> ADP + 2-Dehydro-3-deoxy-6-phospho-D-gluconate (R01541, EC 2.7.1.45). Catalysed by 2-dehydro-3-deoxygluconokinase: LOK74_11735, LOK74_20025.
3. 2-Dehydro-3-deoxy-6-phospho-D-gluconate <=> D-Glyceraldehyde 3-phosphate + Pyruvate (R05605, EC 4.1.2.14). Catalysed by 2-dehydro-3-deoxyphosphogluconate aldolase / (4S)-4-hydroxy-2-oxoglutarate aldolase: LOK74_04540, eda (LOK74_11730), LOK74_19990; 2-dehydro-3-deoxy-phosphogluconate aldolase: LOK74_13555.
4. D-Glyceraldehyde 3-phosphate <=> 3-Phospho-D-glyceroyl phosphate. Reaction R01061 (gap, LOK74_03160), as in step 3 of module M00165. Alternatively: Reaction R01063 (LOK74_03160), as in step 3 of module M00165.
5. 3-Phospho-D-glyceroyl phosphate <=> 3-Phospho-D-glycerate. Reaction R01512 (LOK74_18145), as in step 2 of module M00165.

Methylcitrate cycle (module M00982, partly present):
1. Oxaloacetate + Propanoyl-CoA <=> 2-Methylcitrate. 2-Methylcitrate + CoA <=> Propanoyl-CoA + Oxaloacetate + H2O (R00931, EC 2.3.3.5). Catalysed by 2-methylcitrate synthase: citZ (LOK74_03040).
2. 2-Methylcitrate <=> 2-Methyl-trans-aconitate. Reaction R11263. No gene is listed for this step.
3. 2-Methyl-trans-aconitate <=> (Z)-But-2-ene-1,2,3-tricarboxylate. Reaction R11264. No gene is listed for this step.
4. (Z)-But-2-ene-1,2,3-tricarboxylate <=> (2S,3R)-3-Hydroxybutane-1,2,3-tricarboxylate. (2S,3R)-3-Hydroxybutane-1,2,3-tricarboxylate <=> (Z)-But-2-ene-1,2,3-tricarboxylate + H2O (R04425, EC 4.2.1.99). Catalysed by aconitate hydratase A / 2-methylisocitrate dehydratase: acnA.
5. (2S,3R)-3-Hydroxybutane-1,2,3-tricarboxylate <=> Succinate. (2S,3R)-3-Hydroxybutane-1,2,3-tricarboxylate <=> Pyruvate + Succinate (R00409, EC 4.1.3.30). Catalysed by isocitrate/methylisocitrate lyase: aceA (LOK74_20950).
6. Succinate <=> Fumarate. Reaction R02164 (sdhA, sdhB, LOK74_13655), as in step 6 of module M00173.
7. Fumarate <=> (S)-Malate. Reaction R01082 (LOK74_11515), as in step 5 of module M00173.
8. (S)-Malate <=> Oxaloacetate. Reaction R00342 (mdh), as in step 4 of module M00173. Alternatively: (S)-Malate + Quinone <=> Oxaloacetate + Hydroquinone (R00361, EC 1.1.5.4). Catalysed by malate dehydrogenase (quinone): LOK74_20425.

Galacturonate degradation, bacteria, galacturonate => pyruvate + glyceraldehyde-3P (module M00631, partly present):
1. D-Galacturonate <=> D-Tagaturonate. Reaction R01983. No gene is listed for this step.
2. D-Tagaturonate <=> D-Altronate. D-Altronate + NAD+ <=> D-Tagaturonate + NADH + H+ (R02555, EC 1.1.1.58). Catalysed by tagaturonate reductase: LOK74_20000.
3. D-Altronate <=> 2-Dehydro-3-deoxy-D-gluconate. D-Altronate <=> 2-Dehydro-3-deoxy-D-gluconate + H2O (R01540, EC 4.2.1.7). Catalysed by altronate hydrolase: LOK74_20005; altronate dehydratase small subunit: LOK74_02300, LOK74_12615; altronate dehydratase large subunit: LOK74_02295, LOK74_12610.
4. 2-Dehydro-3-deoxy-D-gluconate <=> 2-Dehydro-3-deoxy-6-phospho-D-gluconate. Reaction R01541 (LOK74_11735, LOK74_20025), as in step 2 of module M00308.
5. 2-Dehydro-3-deoxy-6-phospho-D-gluconate <=> Pyruvate + D-Glyceraldehyde 3-phosphate. Reaction R05605 (LOK74_04540, eda, LOK74_19990, LOK74_13555), as in step 3 of module M00308.

Coenzyme M biosynthesis (module M00358, partly present):
1. Phosphoenolpyruvate <=> (2R)-O-Phospho-3-sulfolactate. (2R)-O-Phospho-3-sulfolactate <=> Sulfite + Phosphoenolpyruvate (R07476, EC 4.4.1.19). Catalysed by phosphosulfolactate synthase: LOK74_10715.
2. (2R)-O-Phospho-3-sulfolactate <=> (2R)-3-Sulfolactate. (2R)-O-Phospho-3-sulfolactate + H2O <=> (2R)-3-Sulfolactate + Orthophosphate (R05789, EC 3.1.3.71). Catalysed by 2-phosphosulfolactate phosphatase: LOK74_10720.
3. (2R)-3-Sulfolactate <=> 3-Sulfopyruvate. (2R)-3-Sulfolactate + NAD+ <=> 3-Sulfopyruvate + NADH + H+ (R07136, EC 1.1.1.37). Catalysed by malate dehydrogenase: mdh.
4. 3-Sulfopyruvate <=> Sulfoacetaldehyde. Reaction R05774. No gene is listed for this step.
5. Sulfoacetaldehyde <=> Coenzyme M. Reaction R09153. No gene is listed for this step.

Assimilatory sulfate reduction, sulfate => H2S (module M00176, partly present):
1. Sulfate <=> Adenylyl sulfate. ATP + Sulfate <=> Diphosphate + Adenylyl sulfate (R00529, EC 2.7.7.4). Catalysed by sulfate adenylyltransferase: sat (LOK74_08605), sat (LOK74_14130).
2. Adenylyl sulfate <=> 3'-Phosphoadenylyl sulfate. ATP + Adenylyl sulfate <=> ADP + 3'-Phosphoadenylyl sulfate (R00509, EC 2.7.1.25). Catalysed by adenylylsulfate kinase: cysC (LOK74_08595).
3. 3'-Phosphoadenylyl sulfate <=> Sulfite. Thioredoxin + 3'-Phosphoadenylyl sulfate <=> Thioredoxin disulfide + Sulfite + Adenosine 3',5'-bisphosphate (R02021, EC 1.8.4.8). Catalysed by phosphoadenosine phosphosulfate reductase: LOK74_14135.
4. Sulfite <=> Hydrogen sulfide. Reaction R00858 or R00859. No gene is listed for this step.

Further reactions:
  Acetyl-CoA <=> Malonyl-CoA. ATP + Acetyl-CoA + HCO3- <=> ADP + Orthophosphate + Malonyl-CoA (R00742, EC 6.4.1.2). Catalysed by acetyl-CoA carboxylase, biotin carboxylase subunit: accC (LOK74_00665), LOK74_05190, accC (LOK74_10650); acetyl-CoA carboxylase carboxyl transferase subunit alpha: accA (LOK74_03010); acetyl-CoA carboxylase carboxyl transferase subunit beta: accD (LOK74_03005); acetyl-CoA carboxylase biotin carboxyl carrier protein: accB (LOK74_00660), LOK74_05195, accB (LOK74_10655).
  3-Hydroxypropionyl-CoA <=> Propenoyl-CoA. 3-Hydroxypropionyl-CoA <=> Propenoyl-CoA + H2O (R03045, EC 4.2.1.116). Catalysed by 3-hydroxypropionyl-coenzyme A dehydratase: LOK74_05175.
  Propanoyl-CoA <=> (S)-Methylmalonyl-CoA. ATP + Propanoyl-CoA + HCO3- <=> ADP + Orthophosphate + (S)-Methylmalonyl-CoA (R01859, EC 6.4.1.3). Catalysed by propionyl-CoA carboxylase beta subunit: LOK74_10465.
  (R)-Methylmalonyl-CoA <=> Succinyl-CoA (R00833, EC 5.4.99.2). Catalysed by methylmalonyl-CoA mutase, N-terminal domain: LOK74_10475.
  Crotonoyl-CoA <=> (S)-3-Hydroxybutanoyl-CoA. (S)-3-Hydroxybutanoyl-CoA <=> Crotonoyl-CoA + H2O (R03026, EC 4.2.1.17). Catalysed by enoyl-CoA hydratase: LOK74_13735.
  (S)-3-Hydroxybutanoyl-CoA <=> Acetoacetyl-CoA. (S)-3-Hydroxybutanoyl-CoA + NAD+ <=> Acetoacetyl-CoA + NADH + H+ (R01975, EC 1.1.1.35). Catalysed by 3-hydroxyacyl-CoA dehydrogenase: LOK74_17135.
  Acetoacetyl-CoA <=> Acetyl-CoA. 2 Acetyl-CoA <=> CoA + Acetoacetyl-CoA (R00238, EC 2.3.1.16, 2.3.1.9). Catalysed by acetyl-CoA C-acetyltransferase: LOK74_11190, LOK74_11280, LOK74_13760, LOK74_19360, LOK74_19575; acetyl-CoA acyltransferase: LOK74_17130.
  Oxaloacetate + Acetyl-CoA <=> Citrate. Citrate + CoA <=> Acetyl-CoA + H2O + Oxaloacetate (R00351, EC 2.3.3.1, 2.3.3.5). Catalysed by citrate synthase: citZ, LOK74_23325.
  Isocitrate <=> Oxalosuccinate. Isocitrate + NADP+ <=> Oxalosuccinate + NADPH + H+ (R01899, EC 1.1.1.42). Catalysed by isocitrate dehydrogenase: icd.
  Oxalosuccinate <=> 2-Oxoglutarate. Oxalosuccinate <=> 2-Oxoglutarate + CO2 (R00268, EC 1.1.1.42). Catalysed by isocitrate dehydrogenase: icd.
  2-Oxoglutarate <=> L-Glutamate. L-Glutamate + NADP+ + H2O <=> 2-Oxoglutarate + Ammonia + NADPH + H+ (R00248, EC 1.4.1.13). Catalysed by glutamate synthase (NADPH) large chain: gltB (LOK74_08920).
  5-Aminopentanoate <=> 5-Oxopentanoate. 5-Aminopentanoate + 2-Oxoglutarate <=> 5-Oxopentanoate + L-Glutamate (R02274, EC 2.6.1.48). Catalysed by 4-aminobutyrate aminotransferase / (S)-3-amino-2-methylpropionate transaminase / 5-aminovalerate transaminase: gabT (LOK74_11770), gabT (LOK74_17855).
  L-Lysine <=> D-Lysine (R00460, EC 5.1.1.10). Catalysed by amino-acid racemase: LOK74_22915, LOK74_23350.
  Glycine <=> L-Serine. 5,10-Methylenetetrahydrofolate + Glycine + H2O <=> Tetrahydrofolate + L-Serine (R00945, EC 2.1.2.1). Catalysed by glycine hydroxymethyltransferase: LOK74_19430.
  Hydroxypyruvate <=> D-Glycerate. D-Glycerate + NAD+ <=> Hydroxypyruvate + NADH + H+ (R01388, EC 1.1.1.26). Catalysed by glyoxylate reductase: LOK74_02425.
  D-Glycerate <=> 2-Phospho-D-glycerate. D-Glycerate + ATP <=> 2-Phospho-D-glycerate + ADP (R08572, EC 2.7.1.165). Catalysed by glycerate 2-kinase: LOK74_12350.
  2-Phospho-D-glycerate <=> Phosphoenolpyruvate. 2-Phospho-D-glycerate <=> Phosphoenolpyruvate + H2O (R00658, EC 4.2.1.11). Catalysed by enolase 1/2/3: eno (LOK74_18130).
  2-(1,2-Epoxy-1,2-dihydrophenyl)acetyl-CoA <=> 2-Oxepin-2(3H)-ylideneacetyl-CoA (R09837, EC 5.3.3.18). Catalysed by 2-(1,2-epoxy-1,2-dihydrophenyl)acetyl-CoA isomerase: LOK74_05600.
  3-Oxo-5,6-dehydrosuberyl-CoA <=> 5-Carboxy-2-pentenoyl-CoA. 3-Oxo-5,6-dehydrosuberyl-CoA + CoA <=> 5-Carboxy-2-pentenoyl-CoA + Acetyl-CoA (R09839, EC 2.3.1.223). Catalysed by 2-(1,2-epoxy-1,2-dihydrophenyl)acetyl-CoA isomerase: LOK74_05600.
  (3S)-3-Hydroxyadipyl-CoA <=> 3-Oxoadipyl-CoA. (3S)-3-Hydroxyadipyl-CoA + NAD+ <=> 3-Oxoadipyl-CoA + NADH + H+ (R06941, EC 1.1.1.157). Catalysed by 3-hydroxybutyryl-CoA dehydrogenase: LOK74_19570.
  3-Oxoadipyl-CoA <=> Succinyl-CoA. Succinyl-CoA + Acetyl-CoA <=> CoA + 3-Oxoadipyl-CoA (R00829, EC 2.3.1.16). Catalysed by acetyl-CoA acyltransferase: LOK74_17130.
  Acetate <=> Acetyl-CoA. ATP + Acetate + CoA <=> AMP + Diphosphate + Acetyl-CoA (R00235, EC 6.2.1.1). Catalysed by acetyl-CoA synthetase: LOK74_04670, LOK74_08400, acsA (LOK74_11640).
  10-Formyltetrahydrofolate <=> 5,10-Methenyltetrahydrofolate. 5,10-Methenyltetrahydrofolate + H2O <=> 10-Formyltetrahydrofolate + H+ (R01655, EC 3.5.4.9). Catalysed by methylenetetrahydrofolate dehydrogenase (NADP+) / methenyltetrahydrofolate cyclohydrolase: folD (LOK74_10620).
  5,10-Methenyltetrahydrofolate <=> 5,10-Methylenetetrahydrofolate. 5,10-Methylenetetrahydrofolate + NADP+ <=> 5,10-Methenyltetrahydrofolate + NADPH (R01220, EC 1.5.1.5). Catalysed by methylenetetrahydrofolate dehydrogenase (NADP+) / methenyltetrahydrofolate cyclohydrolase: folD.
  5,10-Methylenetetrahydrofolate <=> 5-Methyltetrahydrofolate. 5-Methyltetrahydrofolate + NAD+ <=> 5,10-Methylenetetrahydrofolate + NADH + H+ (R07168, EC 1.5.1.54). Catalysed by methionine synthase / methylenetetrahydrofolate reductase (NADH): LOK74_11300.
  D-Galactonate <=> 2-Dehydro-3-deoxy-D-galactonate. D-Galactonate <=> 2-Dehydro-3-deoxy-D-galactonate + H2O (R03033, EC 4.2.1.6). Catalysed by galactonate dehydratase: dgoD (LOK74_22785).
  Ascorbate <=> L-Ascorbate 6-phosphate. Protein N(pi)-phospho-L-histidine + Ascorbate <=> Protein histidine + L-Ascorbate 6-phosphate (R07671, EC 2.7.1.194). Catalysed by ascorbate PTS system EIIA or EIIAB component: LOK74_04520; ascorbate PTS system EIIB component: LOK74_04525, LOK74_15740; ascorbate PTS system EIIC component: LOK74_04530, LOK74_15745.
